Reactions with no subsystem in Lentilactobacillus parabuchneri (part 1 of 2)
Subsystem of Lactobacillus parabuchneri strain FAM23279 (Tjmoutinho/Lactobacillus), a genome-scale metabolic model of Lentilactobacillus parabuchneri. It holds 291 reactions and 214 genes.

1. N-Acyl-L-aspartate amidohydrolase (rxn00390_c), EC 3.5.1.15
   H2O + N-Acyl-L-aspartate ⇌ L-Aspartate + Carboxylic acid  (cytosol)
   Genes: 152331_._31_._peg_._1987

2. aminopeptidase (rxn12637_c), EC 3.4.13.18
   H2O + gly-asp-L ⇌ Glycine + L-Aspartate  (cytosol)
   Genes: 152331_._31_._peg_._1315

3. Gly-Phe aminopeptidase (rxn12846_c), EC 3.4.11.2
   H2O + Gly-Phe ⇌ Glycine + L-Phenylalanine  (cytosol)
   Genes: 152331_._31_._peg_._1315

4. aminopeptidase (rxn12641_c), EC 3.4.13.18
   H2O + L-alanylglycine ⇌ Glycine + L-Alanine  (cytosol)
   Genes: 152331_._31_._peg_._1315

5. Gly-Try aminopeptidase (rxn12847_c), EC 3.4.11.2
   H2O + Gly-Tyr ⇌ Glycine + L-Tyrosine  (cytosol)
   Genes: 152331_._31_._peg_._1315

6. aminopeptidase (rxn12646_c), EC 3.4.13.18
   H2O + Gly-Gln ⇌ Glycine + L-Glutamine  (cytosol)
   Genes: 152331_._31_._peg_._1315

7. Gly-Cys aminopeptidase (rxn12844_c), EC 3.4.11.2
   H2O + Gly-Cys ⇌ Glycine + L-Cysteine  (cytosol)
   Genes: 152331_._31_._peg_._1315

8. methionyl aminopeptidase (rxn12634_c)
   H2O + gly-glu-L ⇌ L-Glutamate + Glycine  (cytosol)
   Genes: 152331_._31_._peg_._1315

9. 10-Formyltetrahydrofolate:L-glutamate ligase (ADP-forming) (rxn01210_c), EC 6.3.2.12, 6.3.2.17
   ATP + L-Glutamate + 10-Formyltetrahydrofolate → ADP + Phosphate + H+ + 10-Formyl-THF-L-glutamate  (cytosol)
   Genes: (152331_._31_._peg_._2164 or 152331_._31_._peg_._54) and (152331_._31_._peg_._2164 or 152331_._31_._peg_._54)

10. methionyl aminopeptidase (rxn12640_c)
   H2O + ala-L-glu-L ⇌ L-Glutamate + L-Alanine  (cytosol)
   Genes: 152331_._31_._peg_._1315

11. 4-Hydroxy-L-glutamate:2-oxoglutarate aminotransferase (rxn02339_c), EC 2.6.1.23
   2-Oxoglutarate + 4-Hydroxy-L-glutamate ⇌ L-Glutamate + 4-Hydroxy-2-oxoglutarate  (cytosol)
   Genes: 152331_._31_._peg_._1356 or 152331_._31_._peg_._2187 or 152331_._31_._peg_._324 or 152331_._31_._peg_._624 or 152331_._31_._peg_._798

12. ATP:L-glutamate 1-phosphotransferase (rxn00181_c), EC 2.7.2.13
   ATP + L-Glutamate + H+ ⇌ ADP + L-Glutamyl 1-phosphate  (cytosol)
   Genes: 152331_._31_._peg_._1948

13. GramPositiveBiomass auto biomass (bio1)
   41.2914 ATP + 0.00793966 NAD + 0.00793966 NADP + 0.00793966 CoA + 0.00793966 FAD + 0.00793966 Pyridoxal phosphate + 0.00793966 S-Adenosyl-L-methionine + 0.261005 L-Glutamate + 0.00793966 Heme + 0.00793966 Mn2+ + 0.409331 Glycine + 0.00793966 Zn2+ + 0.267561 L-Alanine + 0.0424026 GTP + 0.323695 L-Lysine + 0.148326 L-Aspartate + 0.00793966 GSH + 0.00793966 Sulfate + 0.193398 L-Arginine + 0.0261242 CTP + 0.261005 L-Glutamine + 0.216753 L-Serine + 0.00793966 TPP + 0.00793966 Cu2+ + 0.113498 L-Methionine + 0.0282247 UTP + 0.00793966 Ca2+ + 0.0544956 L-Tryptophan + 0.176189 L-Phenylalanine + 41.257 H+ + 0.11104 L-Tyrosine + 0.056954 L-Cysteine + 0.00793966 Tetrahydrofolate + 0.00793966 Cl- + 0.34746 L-Leucine + 0.0152383 dATP + 0.00793966 Putrescine + 0.0819482 L-Histidine + 0.161028 L-Proline + 0.148326 L-Asparagine + 0.00793966 Co2+ + 0.307716 L-Valine + 0.186842 L-Threonine + 0.00793966 Calomide + 0.00793966 10-Formyltetrahydrofolate + 0.00793966 K+ + 0.00793966 Riboflavin + 0.011637 dGTP + 0.00793966 Mg + 0.00793966 Spermidine + 0.270429 L-Isoleucine + 0.00793966 5-Methyltetrahydrofolate + 0.011637 dCTP + 0.0152383 TTP + 0.00793966 Siroheme + 0.00180606 Bactoprenyl diphosphate + 0.00793966 Fe2+ + 0.00793966 fe3 + 0.00180606 tcam + 0.00793966 ACP + 0.00793966 2-Demethylmenaquinone 8 + 0.00793966 Menaquinone 8 + 0.00858713 phosphatidylethanolamine dioctadecanoyl + 0.00858713 Phosphatidylglycerol dioctadecanoyl + 0.00793966 Ubiquinone-8 + 0.00180606 Peptidoglycan polymer (n subunits) + 0.00180606 glycerol teichoic acid (n=45), linked, unsubstituted + 0.00180606 glycerol teichoic acid (n=45), linked, D-ala substituted + 0.00180606 glycerol teichoic acid (n=45), linked, glucose substituted + 0.00858713 Diisoheptadecanoylphosphatidylethanolamine + 0.00858713 Dianteisoheptadecanoylphosphatidylethanolamine + 0.00858713 Diisoheptadecanoylphosphatidylglycerol + 0.00858713 Dianteisoheptadecanoylphosphatidylglycerol + 0.00180606 Stearoyllipoteichoic acid (n=24), linked, unsubstituted + 0.00180606 Isoheptadecanoyllipoteichoic acid (n=24), linked, unsubstituted + 0.00180606 Anteisoheptadecanoyllipoteichoic acid (n=24), linked, unsubstituted + 0.00180606 Stearoyllipoteichoic acid (n=24), linked, glucose substituted + 0.00180606 Isoheptadecanoyllipoteichoic acid (n=24), linked, glucose substituted + 0.00180606 Anteisoheptadecanoyllipoteichoic acid (n=24), linked, glucose substituted + 0.00180606 Stearoyllipoteichoic acid (n=24), linked, N-acetyl-D-glucosamine + 0.00180606 Isoheptadecanoyllipoteichoic acid (n=24), linked, N-acetyl-D-glucosamine + 0.00180606 Anteisoheptadecanoyllipoteichoic acid (n=24), linked, N-acetyl-D-glucosamine + 0.00180606 Stearoyllipoteichoic acid (n=24), linked, D-alanine substituted + 0.00180606 Isoheptadecanoyllipoteichoic acid (n=24), linked, D-alanine substituted + 0.00180606 Anteisoheptadecanoyllipoteichoic acid (n=24), linked, D-alanine substituted + 0.00858713 Stearoylcardiolipin (B. subtilis) + 0.00858713 Isoheptadecanoylcardiolipin (B. subtilis) + 0.00858713 Anteisoheptadecanoylcardiolipin (B. subtilis) + Protein biosynthesis + DNA replication + RNA transcription → 45.354 H2O + 41.257 ADP + 41.2491 Phosphate + 0.184897 PPi + 0.00793966 Dimethylbenzimidazole + 0.00793966 Cobinamide + Biomass + 0.00793966 apo-ACP + 0.00722423 Peptidoglycan polymer (n-1 subunits)  (cytosol)

14. Teichoic acid (glucose substituted) export (rxn10195_c), EC 3.6.3.40
   Prenol-45n teichoic acid-glucose substituted + Peptidoglycan polymer (n-1 subunits) ⇌ H+ + Undecaprenylphosphate + glycerol teichoic acid (n=45), linked, glucose substituted  (cytosol)
   Genes: 152331_._31_._peg_._1973 and 152331_._31_._peg_._2251

15. Teichoic acid (unsubstituted) export (rxn10194_c), EC 3.6.3.40
   Prenol-45n teichoic acid + Peptidoglycan polymer (n-1 subunits) ⇌ H+ + Undecaprenylphosphate + glycerol teichoic acid (n=45), linked, unsubstituted  (cytosol)
   Genes: 152331_._31_._peg_._1973 and 152331_._31_._peg_._2251

16. Teichoic acid (D-alanine substituted) export (rxn10196_c), EC 3.6.3.40
   Prenol-45n teichoic acid-alanine substituted + Peptidoglycan polymer (n-1 subunits) ⇌ H+ + Undecaprenylphosphate + glycerol teichoic acid (n=45), linked, D-ala substituted  (cytosol)
   Genes: 152331_._31_._peg_._1973 and 152331_._31_._peg_._2251

17. Peptidoglycan subunit synthesis (rxn10199_c)
   Undecaprenyl-diphospho-N-acetylmuramoyl--N-acetylglucosamine-L-ala-D-glu-meso-2-6-diaminopimeloyl-D-ala-D-ala + Peptidoglycan polymer (n-1 subunits) ⇌ Bactoprenyl diphosphate + Peptidoglycan polymer (n subunits)  (cytosol)
   Genes: 152331_._31_._peg_._2035 or 152331_._31_._peg_._2184

18. methionyl aminopeptidase (rxn12644_c)
   H2O + ala-L-Thr-L ⇌ L-Alanine + L-Threonine  (cytosol)
   Genes: 152331_._31_._peg_._1315

19. aminopeptidase (rxn12639_c), EC 3.4.13.18
   H2O + Ala-Gln ⇌ L-Alanine + L-Glutamine  (cytosol)
   Genes: 152331_._31_._peg_._1315

20. aminopeptidase (rxn12633_c), EC 3.4.13.18
   H2O + ala-L-asp-L ⇌ L-Alanine + L-Aspartate  (cytosol)
   Genes: 152331_._31_._peg_._1315

21. aminopeptidase (rxn12642_c), EC 3.4.13.18
   H2O + Ala-His ⇌ L-Alanine + L-Histidine  (cytosol)
   Genes: 152331_._31_._peg_._1315

22. methionyl aminopeptidase (rxn12636_c)
   H2O + H+ + met-L-ala-L ⇌ L-Alanine + L-Methionine  (cytosol)
   Genes: 152331_._31_._peg_._1315

23. aminopeptidase (rxn12635_c), EC 3.4.13.18
   H2O + Gly-Met ⇌ Glycine + L-Methionine  (cytosol)
   Genes: 152331_._31_._peg_._1315

24. Gly-Leu aminopeptidase (rxn12845_c), EC 3.4.11.2
   H2O + Gly-Leu ⇌ Glycine + L-Leucine  (cytosol)
   Genes: 152331_._31_._peg_._1315

25. Glycodeoxycholate amidohydrolase (rxn03094_c), EC 3.5.1.24
   H2O + Glycodeoxycholate ⇌ Glycine + Deoxycholate  (cytosol)
   Genes: 152331_._31_._peg_._151 or 152331_._31_._peg_._2257

26. methionyl aminopeptidase (rxn12645_c)
   H2O + gly-asn-L ⇌ Glycine + L-Asparagine  (cytosol)
   Genes: 152331_._31_._peg_._1315

27. Taurodeoxycholate amidohydrolase (rxn03095_c), EC 3.5.1.24
   H2O + Taurodeoxycholate ⇌ Taurine + Deoxycholate  (cytosol)
   Genes: 152331_._31_._peg_._151 or 152331_._31_._peg_._2257

28. L-Histidinol:NAD+ oxidoreductase (rxn00859_c), EC 1.1.1.23
   H2O + 2 NAD + L-Histidinol ⇌ 2 NADH + 3 H+ + L-Histidine  (cytosol)
   Genes: 152331_._31_._peg_._309

29. thiazole phosphate synthesis (rxn09310_c)
   ATP + L-Tyrosine + L-Cysteine + 1-deoxy-D-xylulose5-phosphate → H2O + CO2 + PPi + AMP + L-Alanine + 2 H+ + 4-Methyl-5--2-phosphoethyl-thiazole + 4-Hydroxy-benzylalcohol  (cytosol)
   Genes: 152331_._31_._peg_._248

30. O-Succinyl-L-homoserine succinate-lyase (adding cysteine) (rxn01816_c), EC 2.5.1.48
   Succinate + H+ + Cystathionine ⇌ L-Cysteine + O-Succinyl-L-homoserine  (cytosol)
   Genes: 152331_._31_._peg_._303

31. O-Acylcarnitine acylhydrolase (rxn06062_c), EC 3.1.1.28
   H2O + O-Acylcarnitine ⇌ Carboxylic acid + H+ + Carnitine  (cytosol)
   Genes: 152331_._31_._peg_._1341

32. rxn07056 (rxn07056_c), EC 3.5.1.1, 3.5.1.12, 3.5.1.19
   H2O + Amide ⇌ NH3 + Carboxylic acid  (cytosol)
   Genes: 152331_._31_._peg_._452 or 152331_._31_._peg_._750

33. isohexadecanoyl-lipoteichoic acid synthesis (n=24), linked, unsubstituted (rxn10297_c), EC 2.7.8.12
   24 CDPglycerol + Diglucosyl-1,2 diisohexadecanoylglycerol ⇌ 24 CMP + 24 H+ + Isohexadecanoyllipoteichoic acid (n=24), linked, unsubstituted  (cytosol)
   Genes: 152331_._31_._peg_._2250

34. isohexadecanoyl-lipoteichoic acid synthesis (n=24), unlinked, D-alanine substituted (rxn10324_c)
   24 ATP + 24 D-Alanine + Isohexadecanoyllipoteichoic acid (n=24), linked, unsubstituted → 24 PPi + 24 AMP + 48 H+ + Isohexadecanoyllipoteichoic acid (n=24), linked, D-alanine substituted  (cytosol)
   Genes: 152331_._31_._peg_._857

35. (S,S)-Butane-2,3-diol:NAD+ oxidoreductase (rxn02632_c)
   NAD + (S,S)-2,3-Butanediol ⇌ NADH + H+ + (S)-Acetoin  (cytosol)
   Genes: 152331_._31_._peg_._1137

36. [Acyl-carrier-protein] acetyltransferase (rxn05457_c)
   CoA + Myristoyl-ACP ⇌ Myristoyl-CoA + ACP  (cytosol)
   Genes: 152331_._31_._peg_._1669

37. stearyl-ACP:[acyl-carrier-protein] transferase (rxn05459_c), EC 2.3.1.3
   CoA + H+ + Octodecanoyl-ACP ⇌ strcoa + ACP  (cytosol)
   Genes: 152331_._31_._peg_._1669

38. 13-methyl-tetra-decanoyl-ACP:[acyl-carrier-protein] transferase (rxn05453_c), EC 2.3.1.0
   CoA + 2 H+ + 13-methyl-tetra-decanoyl-ACP ⇌ fa3coa + ACP  (cytosol)
   Genes: 152331_._31_._peg_._1669

39. 2-methylbutanoyl-CoA:[acyl-carrier-protein] transferase (rxn05358_c), EC 2.3.1.0
   2-Methylbutyryl-CoA + ACP ⇌ CoA + H+ + 2-methylbutyryl-ACP  (cytosol)
   Genes: 152331_._31_._peg_._1669

40. 4-methyl-3-oxo-hexanoyl-ACP:malonyl-[acyl-carrier-protein] C-acyltransferase (decarboxylating) (rxn05359_c), EC 2.3.1.0
   Malonyl-acyl-carrierprotein- + 2-methylbutyryl-ACP → CO2 + ACP + 4-methyl-3-oxo-hexanoyl-ACP  (cytosol)
   Genes: 152331_._31_._peg_._1667 and 152331_._31_._peg_._1671

41. 2-methylpropionyl-CoA:[acyl-carrier-protein] transferase (rxn05408_c), EC 2.3.1.0
   Isobutyryl-CoA + ACP ⇌ CoA + H+ + isobutyryl-ACP  (cytosol)
   Genes: 152331_._31_._peg_._1669

42. 2-methylpropionyl-ACP:malonyl-[acyl-carrier-protein] C-acyltransferase (decarboxylating) (rxn05409_c), EC 2.3.1.0
   Malonyl-acyl-carrierprotein- + isobutyryl-ACP → CO2 + ACP + 4-methyl-3-oxo-pentanoyl-ACP  (cytosol)
   Genes: 152331_._31_._peg_._1667 and 152331_._31_._peg_._1671

43. 14-methyl-hexa-decanoyl-ACP:[acyl-carrier-protein] transferase (rxn05452_c), EC 2.3.1.0
   CoA + 2 H+ + 14-methyl-hexa-decanoyl-ACP ⇌ fa12coa + ACP  (cytosol)
   Genes: 152331_._31_._peg_._1669

44. anteisoheptadecanoyl-glycerol-3-phosphate O-acyltransferase (rxn10206_c), EC 2.3.1.15
   Glycerol-3-phosphate + fa12coa → CoA + 1-anteisoheptadecanoyl-sn-glycerol 3-phosphate  (cytosol)

45. anteisoheptadecanoyl-1-acylglycerol-3-phosphate O-acyltransferase (rxn10215_c), EC 2.3.1.51
   fa12coa + 1-anteisoheptadecanoyl-sn-glycerol 3-phosphate → CoA + H+ + 1,2-dianteisoheptadecanoyl-sn-glycerol 3-phosphate  (cytosol)

46. anteisoheptadecanoyl-Diacylglycerol kinase (rxn10254_c), EC 2.7.1.107
   ATP + 1,2-Dianteisoheptadecanoyl-sn-glycerol ⇌ ADP + 1,2-dianteisoheptadecanoyl-sn-glycerol 3-phosphate  (cytosol)
   Genes: 152331_._31_._peg_._2243

47. anteisoheptadecanoyl-phosphatidate cytidylyltransferase (rxn10221_c), EC 2.7.7.41
   CTP + 1,2-dianteisoheptadecanoyl-sn-glycerol 3-phosphate ⇌ PPi + H+ + CDP-1,2-dianteisoheptadecanoylglycerol  (cytosol)
   Genes: 152331_._31_._peg_._2283

48. anteisoheptadecanoyl-CDPdiacylglycerol:sn-glycerol-3-phosphate 3-phosphatidyltransferase (rxn10260_c), EC 2.7.8.5
   Glycerol-3-phosphate + CDP-1,2-dianteisoheptadecanoylglycerol ⇌ CMP + Dianteisoheptadecanoylphosphatidylglycerophosphate  (cytosol)
   Genes: 152331_._31_._peg_._40

49. anteisoheptadecanoyl-Phosphatidylglycerophosphate phosphohydrolase (rxn10266_c), EC 3.1.3.27
   H2O + Dianteisoheptadecanoylphosphatidylglycerophosphate → Phosphate + H+ + Dianteisoheptadecanoylphosphatidylglycerol  (cytosol)

50. anteisoheptadecanoyl-cardiolipin synthase (rxn10338_c)
   2 Dianteisoheptadecanoylphosphatidylglycerol → Glycerol + Anteisoheptadecanoylcardiolipin (B. subtilis)  (cytosol)

51. Glycerophosphodiester phosphodiesterase (Glycerophosphoglycerol) (rxn08669_c), EC 3.1.4.46
   H2O + Glycerophosphoglycerol ⇌ H+ + Glycerol-3-phosphate + Glycerol  (cytosol)
   Genes: 152331_._31_._peg_._1069 or 152331_._31_._peg_._2096

52. isopentadecanoyl-CDPdiacylglycerol:sn-glycerol-3-phosphate 3-phosphatidyltransferase (rxn10262_c), EC 2.7.8.5
   Glycerol-3-phosphate + CDP-1,2-diisopentadecanoylglycerol ⇌ CMP + Diisopentadecanoylphosphatidylglycerophosphate  (cytosol)
   Genes: 152331_._31_._peg_._40

53. anteisopentadecanoyl-CDPdiacylglycerol:sn-glycerol-3-phosphate 3-phosphatidyltransferase (rxn10263_c), EC 2.7.8.5
   Glycerol-3-phosphate + CDP-1,2-dianteisopentadecanoylglycerol ⇌ CMP + Dianteisopentadecanoylphosphatidylglycerophosphate  (cytosol)
   Genes: 152331_._31_._peg_._40

54. Phosphatidylglycerol synthase (n-C16:0) (rxn09111_c), EC 2.7.8.5
   Glycerol-3-phosphate + CDP-1,2-dihexadecanoylglycerol ⇌ CMP + Phosphatidylglycerophosphate dihexadecanoyl  (cytosol)
   Genes: 152331_._31_._peg_._40

55. Phosphatidylglycerol synthase (n-C18:1) (rxn09114_c), EC 2.7.8.5
   Glycerol-3-phosphate + CDP-1,2-dioctadec-11-enoylglycerol ⇌ CMP + Phosphatidylglycerophosphate dioctadec-11-enoyl  (cytosol)
   Genes: 152331_._31_._peg_._40

56. isohexadecanoyl-CDPdiacylglycerol:sn-glycerol-3-phosphate 3-phosphatidyltransferase (rxn10264_c), EC 2.7.8.5
   Glycerol-3-phosphate + CDP-1,2-diisohexadecanoylglycerol ⇌ CMP + Diisohexadecanoylphosphatidylglycerophosphate  (cytosol)
   Genes: 152331_._31_._peg_._40

57. Phosphatidylglycerol synthase (n-C18:0) (rxn09113_c), EC 2.7.8.5
   Glycerol-3-phosphate + CDP-1,2-dioctadecanoylglycerol ⇌ CMP + Phosphatidylglycerophosphate dioctadecanoyl  (cytosol)
   Genes: 152331_._31_._peg_._40

58. Phosphatidylglycerol synthase (n-C14:1) (rxn09110_c), EC 2.7.8.5
   Glycerol-3-phosphate + CDP-1,2-ditetradec-7-enoylglycerol ⇌ CMP + Phosphatidylglycerophosphate ditetradec-7-enoyl  (cytosol)
   Genes: 152331_._31_._peg_._40

59. Phosphatidylglycerol synthase (n-C14:0) (rxn09109_c), EC 2.7.8.5
   Glycerol-3-phosphate + CDP-1,2-ditetradecanoylglycerol ⇌ CMP + Phosphatidylglycerophosphate ditetradecanoyl  (cytosol)
   Genes: 152331_._31_._peg_._40

60. isoheptadecanoyl-CDPdiacylglycerol:sn-glycerol-3-phosphate 3-phosphatidyltransferase (rxn10259_c), EC 2.7.8.5
   Glycerol-3-phosphate + CDP-1,2-diisoheptadecanoylglycerol ⇌ CMP + Diisoheptadecanoylphosphatidylglycerophosphate  (cytosol)
   Genes: 152331_._31_._peg_._40

61. isoheptadecanoyl-Phosphatidylglycerophosphate phosphohydrolase (rxn10265_c), EC 3.1.3.27
   H2O + Diisoheptadecanoylphosphatidylglycerophosphate → Phosphate + H+ + Diisoheptadecanoylphosphatidylglycerol  (cytosol)

62. isoheptadecanoyl-cardiolipin synthase (rxn10337_c)
   2 Diisoheptadecanoylphosphatidylglycerol → Glycerol + Isoheptadecanoylcardiolipin (B. subtilis)  (cytosol)

63. isotetradecanoyl-CDPdiacylglycerol:sn-glycerol-3-phosphate 3-phosphatidyltransferase (rxn10261_c), EC 2.7.8.5
   Glycerol-3-phosphate + CDP-1,2-diisotetradecanoylglycerol ⇌ CMP + Diisotetradecanoylphosphatidylglycerophosphate  (cytosol)
   Genes: 152331_._31_._peg_._40

64. Phosphatidylglycerol synthase (n-C12:0) (rxn09108_c), EC 2.7.8.5
   Glycerol-3-phosphate + CDP-1,2-didodecanoylglycerol ⇌ CMP + Phosphatidylglycerophosphate didodecanoyl  (cytosol)
   Genes: 152331_._31_._peg_._40

65. Phosphatidylglycerol synthase (n-C16:1) (rxn09112_c), EC 2.7.8.5
   Glycerol-3-phosphate + CDP-1,2-dihexadec-9-enoylglycerol ⇌ CMP + Phosphatidylglycerophosphate dihexadec-9-enoyl  (cytosol)
   Genes: 152331_._31_._peg_._40

66. Lysophospholipase L2 (2-acylglycerophosphotidate, n-C18:0) (rxn08822_c), EC 3.1.1.5
   2 H+ + Glycerol-3-phosphate + ocdca → H2O + 2-octadecanoyl-sn-glycerol 3-phosphate  (cytosol)

67. Phospholipase A1 (phosphatidate, n-C18:0) (periplasm) (rxn09128_c), EC 3.1.1.32
   H+ + ocdca + 2-octadecanoyl-sn-glycerol 3-phosphate → H2O + 1,2-dioctadecanoyl-sn-glycerol 3-phosphate  (cytosol)

68. CDP-diacylglycerol synthetase (n-C18:0) (rxn08311_c), EC 2.7.7.41
   CTP + 1,2-dioctadecanoyl-sn-glycerol 3-phosphate ⇌ PPi + H+ + CDP-1,2-dioctadecanoylglycerol  (cytosol)
   Genes: 152331_._31_._peg_._2283

69. diacylglycerol kinase (n-C18:0) (rxn08299_c), EC 2.7.1.107
   ATP + 1,2-Diacyl-sn-glycerol dioctadecanoyl ⇌ ADP + 1,2-dioctadecanoyl-sn-glycerol 3-phosphate  (cytosol)
   Genes: 152331_._31_._peg_._2243

70. isoheptadecanoyl-glycerol-3-phosphate O-acyltransferase (rxn10205_c), EC 2.3.1.15
   Glycerol-3-phosphate + fa11coa → CoA + 1-isoheptadecanoyl-sn-glycerol 3-phosphate  (cytosol)

71. isoheptadecanoyl-1-acylglycerol-3-phosphate O-acyltransferase (rxn10214_c), EC 2.3.1.51
   fa11coa + 1-isoheptadecanoyl-sn-glycerol 3-phosphate → CoA + H+ + 1,2-diisoheptadecanoyl-sn-glycerol 3-phosphate  (cytosol)

72. isoheptadecanoyl-Diacylglycerol kinase (rxn10253_c), EC 2.7.1.107
   ATP + 1,2-Diisoheptadecanoyl-sn-glycerol ⇌ ADP + 1,2-diisoheptadecanoyl-sn-glycerol 3-phosphate  (cytosol)
   Genes: 152331_._31_._peg_._2243

73. isoheptadecanoyl-phosphatidate cytidylyltransferase (rxn10220_c), EC 2.7.7.41
   CTP + 1,2-diisoheptadecanoyl-sn-glycerol 3-phosphate ⇌ PPi + H+ + CDP-1,2-diisoheptadecanoylglycerol  (cytosol)
   Genes: 152331_._31_._peg_._2283

74. isoheptadecanoyl-CDPdiacylglycerol-serine O-phosphatidyltransferase (rxn10226_c), EC 2.7.8.8
   L-Serine + CDP-1,2-diisoheptadecanoylglycerol → CMP + 2 H+ + Diisoheptadecanoylphosphatidylserine  (cytosol)

75. isoheptadecanoyl-phosphatidylserine decarboxylase (rxn10232_c), EC 4.1.1.65
   2 H+ + Diisoheptadecanoylphosphatidylserine → CO2 + Diisoheptadecanoylphosphatidylethanolamine  (cytosol)

76. anteisoheptadecanoyl-CDPdiacylglycerol-serine O-phosphatidyltransferase (rxn10227_c), EC 2.7.8.8
   L-Serine + CDP-1,2-dianteisoheptadecanoylglycerol → CMP + 2 H+ + Dianteisoheptadecanoylphosphatidylserine  (cytosol)

77. anteisoheptadecanoyl-phosphatidylserine decarboxylase (rxn10233_c), EC 4.1.1.65
   2 H+ + Dianteisoheptadecanoylphosphatidylserine → CO2 + Dianteisoheptadecanoylphosphatidylethanolamine  (cytosol)

78. 12-methyl-tetra-decanoyl-ACP:[acyl-carrier-protein] transferase (rxn05451_c), EC 2.3.1.0
   CoA + 2 H+ + 12-methyl-tetra-decanoyl-ACP ⇌ fa4coa + ACP  (cytosol)
   Genes: 152331_._31_._peg_._1669

79. 12-methyl-tridecanoyl-ACP:[acyl-carrier-protein] transferase (rxn05455_c), EC 2.3.1.0
   CoA + 2 H+ + 12-methyl-tridecanoyl-ACP ⇌ fa1coa + ACP  (cytosol)
   Genes: 152331_._31_._peg_._1669

80. 15-methyl-hexa-decanoyl-ACP:[acyl-carrier-protein] transferase (rxn05454_c), EC 2.3.1.0
   CoA + 2 H+ + 15-methyl-hexa-decanoyl-ACP ⇌ fa11coa + ACP  (cytosol)
   Genes: 152331_._31_._peg_._1669

81. 14-methyl-pentadecanoyl-ACP:[acyl-carrier-protein] transferase (rxn05456_c), EC 2.3.1.0
   CoA + 2 H+ + 14-methyl-pentadecanoyl-ACP ⇌ fa6coa + ACP  (cytosol)
   Genes: 152331_._31_._peg_._1669

82. 3-methylbutanoyl-CoA:[acyl-carrier-protein] transferase (rxn05383_c), EC 2.3.1.0
   Isovaleryl-CoA + ACP ⇌ CoA + H+ + isovaleryl-ACP  (cytosol)
   Genes: 152331_._31_._peg_._1669

83. 3-methylbutanoyl-ACP:malonyl-[acyl-carrier-protein] C-acyltransferase (decarboxylating) (rxn05384_c), EC 2.3.1.0
   Malonyl-acyl-carrierprotein- + isovaleryl-ACP → CO2 + ACP + 5-methyl-3-oxo-hexanoyl-ACP  (cytosol)
   Genes: 152331_._31_._peg_._1667 and 152331_._31_._peg_._1671

84. 5-methyl-3-oxo-hexanoyl-ACP:NADP+ oxidoreductase (rxn05385_c), EC 1.1.1.0
   NADPH + H+ + 5-methyl-3-oxo-hexanoyl-ACP → NADP + 5-methyl-3-hydroxy-hexanoyl-ACP  (cytosol)

85. 5-methyl-3-hydroxy-hexanoyl-ACP hydro-lyase (rxn05386_c), EC 4.2.1.0
   5-methyl-3-hydroxy-hexanoyl-ACP → H2O + 5-methyl-trans-hex-2-enoyl-ACP  (cytosol)

86. 5-methyl-trans-hex-2-enoyl-ACP:NAD+ oxidoreductase (A-specific) (rxn05439_c), EC 1.3.1.0
   NADH + H+ + 5-methyl-trans-hex-2-enoyl-ACP → NAD + 5-methyl-hexanoyl-ACP  (cytosol)
   Genes: 152331_._31_._peg_._1677

87. 5-methyl-hexanoyl-ACP:malonyl-[acyl-carrier-protein] C-acyltransferase (decarboxylating) (rxn05388_c), EC 2.3.1.0
   Malonyl-acyl-carrierprotein- + 5-methyl-hexanoyl-ACP → CO2 + ACP + 7-methyl-3-oxo-octanoyl-ACP  (cytosol)
   Genes: 152331_._31_._peg_._1667 and 152331_._31_._peg_._1671

88. 7-methyl-3-oxo-octanoyl-ACP:NADP+ oxidoreductase (rxn05389_c), EC 1.1.1.0
   NADPH + H+ + 7-methyl-3-oxo-octanoyl-ACP → NADP + 7-methyl-3-hydroxy-octanoyl-ACP  (cytosol)

89. 7-methyl-3-hydroxy-octanoyl-ACP hydro-lyase (rxn05390_c), EC 4.2.1.0
   7-methyl-3-hydroxy-octanoyl-ACP → H2O + 7-methyl-trans-oct-2-enoyl-ACP  (cytosol)

90. 7-methyl-trans-oct-2-enoyl-ACP:NAD+ oxidoreductase (A-specific) (rxn05440_c), EC 1.3.1.0
   NADH + H+ + 7-methyl-trans-oct-2-enoyl-ACP → NAD + 7-methyl-octanoyl-ACP  (cytosol)
   Genes: 152331_._31_._peg_._1677

91. 7-methyl-octanoyl-ACP:malonyl-[acyl-carrier-protein] C-acyltransferase (decarboxylating) (rxn05392_c), EC 2.3.1.0
   Malonyl-acyl-carrierprotein- + 7-methyl-octanoyl-ACP → CO2 + ACP + 9-methyl-3-oxo-decanoyl-ACP  (cytosol)
   Genes: 152331_._31_._peg_._1667 and 152331_._31_._peg_._1671

92. 9-methyl-3-oxo-decanoyl-ACP:NADP+ oxidoreductase (rxn05393_c), EC 1.1.1.0
   NADPH + H+ + 9-methyl-3-oxo-decanoyl-ACP → NADP + 9-methyl-3-hydroxy-decanoyl-ACP  (cytosol)

93. 9-methyl-3-hydroxy-decanoyl-ACP hydro-lyase (rxn05394_c), EC 4.2.1.0
   9-methyl-3-hydroxy-decanoyl-ACP → H2O + 9-methyl-trans-dec-2-enoyl-ACP  (cytosol)

94. 9-methyl-trans-dec-2-enoyl-ACP:NAD+ oxidoreductase (A-specific) (rxn05441_c), EC 1.3.1.0
   NADH + H+ + 9-methyl-trans-dec-2-enoyl-ACP → NAD + 9-methyl-decanoyl-ACP  (cytosol)
   Genes: 152331_._31_._peg_._1677

95. 9-methyl-decanoyl-ACP:malonyl-[acyl-carrier-protein] C-acyltransferase (decarboxylating) (rxn05396_c), EC 2.3.1.0
   Malonyl-acyl-carrierprotein- + 9-methyl-decanoyl-ACP → CO2 + ACP + 11-methyl-3-oxo-dodecanoyl-ACP  (cytosol)
   Genes: 152331_._31_._peg_._1667 and 152331_._31_._peg_._1671

96. 11-methyl-3-oxo-dodecanoyl-ACP:NADP+ oxidoreductase (rxn05397_c), EC 1.1.1.0
   NADPH + H+ + 11-methyl-3-oxo-dodecanoyl-ACP → NADP + 11-methyl-3-hydroxy-dodecanoyl-ACP  (cytosol)

97. 11-methyl-3-hydroxy-dodecanoyl-ACP hydro-lyase (rxn05398_c), EC 4.2.1.0
   11-methyl-3-hydroxy-dodecanoyl-ACP → H2O + 11-methyl-trans-dodec-2-enoyl-ACP  (cytosol)

98. 11-methyl-trans-dodec-2-enoyl-ACP:NAD+ oxidoreductase (A-specific) (rxn05442_c), EC 1.3.1.0
   NADH + H+ + 11-methyl-trans-dodec-2-enoyl-ACP → NAD + 11-methyl-dodecanoyl-ACP  (cytosol)
   Genes: 152331_._31_._peg_._1677

99. 11-methyl-dodecanoyl-ACP:malonyl-[acyl-carrier-protein] C-acyltransferase (decarboxylating) (rxn05400_c), EC 2.3.1.0
   Malonyl-acyl-carrierprotein- + 11-methyl-dodecanoyl-ACP → CO2 + ACP + 13-methyl-3-oxo-tetra-decanoyl-ACP  (cytosol)
   Genes: 152331_._31_._peg_._1667 and 152331_._31_._peg_._1671

100. 13-methyl-3-oxo-tetra-decanoyl-ACP:NADP+ oxidoreductase (rxn05401_c), EC 1.1.1.0
   NADPH + H+ + 13-methyl-3-oxo-tetra-decanoyl-ACP → NADP + 13-methyl-3-hydroxy-tetra-decanoyl-ACP  (cytosol)

101. 13-methyl-3-hydroxy-tetra-decanoyl-ACP hydro-lyase (rxn05402_c), EC 4.2.1.0
   13-methyl-3-hydroxy-tetra-decanoyl-ACP → H2O + 13-methyl-trans-tetra-dec-2-enoyl-ACP  (cytosol)

102. 13-methyl-trans-tetra-dec-2-enoyl-ACP:NAD+ oxidoreductase (A-specific) (rxn05443_c), EC 1.3.1.0
   NADH + H+ + 13-methyl-trans-tetra-dec-2-enoyl-ACP → NAD + 13-methyl-tetra-decanoyl-ACP  (cytosol)
   Genes: 152331_._31_._peg_._1677

103. 13-methyl-tetra-decanoyl-ACP:malonyl-[acyl-carrier-protein] C-acyltransferase (decarboxylating) (rxn05404_c), EC 2.3.1.0
   Malonyl-acyl-carrierprotein- + 13-methyl-tetra-decanoyl-ACP → CO2 + ACP + 15-methyl-3-oxo-hexa-decanoyl-ACP  (cytosol)
   Genes: 152331_._31_._peg_._1667 and 152331_._31_._peg_._1671

104. 15-methyl-3-oxo-hexa-decanoyl-ACP:NADP+ oxidoreductase (rxn05405_c), EC 1.1.1.0
   NADPH + H+ + 15-methyl-3-oxo-hexa-decanoyl-ACP → NADP + 15-methyl-3-hydroxy-hexa-decanoyl-ACP  (cytosol)

105. 15-methyl-3-hydroxy-hexa-decanoyl-ACP hydro-lyase (rxn05406_c), EC 4.2.1.0
   15-methyl-3-hydroxy-hexa-decanoyl-ACP → H2O + 15-methyl-trans-hexa-dec-2-enoyl-ACP  (cytosol)

106. 15-methyl-trans-hexa-dec-2-enoyl-ACP:NAD+ oxidoreductase (A-specific) (rxn05444_c), EC 1.3.1.0
   NADH + H+ + 15-methyl-trans-hexa-dec-2-enoyl-ACP → NAD + 15-methyl-hexa-decanoyl-ACP  (cytosol)
   Genes: 152331_._31_._peg_._1677

107. 4-methyl-3-oxo-hexanoyl-ACP:NADP+ oxidoreductase (rxn05360_c), EC 1.1.1.0
   NADPH + H+ + 4-methyl-3-oxo-hexanoyl-ACP → NADP + 4-methyl-3-hydroxy-hexanoyl-ACP  (cytosol)

108. 4-methyl-3-hydroxy-hexanoyl-ACP hydro-lyase (rxn05361_c), EC 4.2.1.0
   4-methyl-3-hydroxy-hexanoyl-ACP → H2O + 4-methyl-trans-hex-2-enoyl-ACP  (cytosol)

109. 4-methyl-trans-hex-2-enoyl-ACP:NAD+ oxidoreductase (A-specific) (rxn05433_c), EC 1.3.1.0
   NADH + H+ + 4-methyl-trans-hex-2-enoyl-ACP → NAD + 4-methyl-hexanoyl-ACP  (cytosol)
   Genes: 152331_._31_._peg_._1677

110. 4-methyl-hexanoyl-ACP:malonyl-[acyl-carrier-protein] C-acyltransferase (decarboxylating) (rxn05363_c), EC 2.3.1.0
   Malonyl-acyl-carrierprotein- + 4-methyl-hexanoyl-ACP → CO2 + ACP + 6-methyl-3-oxo-octanoyl-ACP  (cytosol)
   Genes: 152331_._31_._peg_._1667 and 152331_._31_._peg_._1671

111. 6-methyl-3-oxo-octanoyl-ACP:NADP+ oxidoreductase (rxn05364_c), EC 1.1.1.0
   NADPH + H+ + 6-methyl-3-oxo-octanoyl-ACP → NADP + 6-methyl-3-hydroxy-octanoyl-ACP  (cytosol)

112. 6-methyl-3-hydroxy-octanoyl-ACP hydro-lyase (rxn05365_c), EC 4.2.1.0
   6-methyl-3-hydroxy-octanoyl-ACP → H2O + 6-methyl-trans-oct-2-enoyl-ACP  (cytosol)

113. 6-methyl-trans-oct-2-enoyl-ACP:NAD+ oxidoreductase (A-specific) (rxn05434_c), EC 1.3.1.0
   NADH + H+ + 6-methyl-trans-oct-2-enoyl-ACP → NAD + 6-methyl-octanoyl-ACP  (cytosol)
   Genes: 152331_._31_._peg_._1677

114. 6-methyl-octanoyl-ACP:malonyl-[acyl-carrier-protein] C-acyltransferase (decarboxylating) (rxn05367_c), EC 2.3.1.0
   Malonyl-acyl-carrierprotein- + 6-methyl-octanoyl-ACP → CO2 + ACP + 8-methyl-3-oxo-decanoyl-ACP  (cytosol)
   Genes: 152331_._31_._peg_._1667 and 152331_._31_._peg_._1671

115. 8-methyl-3-oxo-decanoyl-ACP:NADP+ oxidoreductase (rxn05368_c), EC 1.1.1.0
   NADPH + H+ + 8-methyl-3-oxo-decanoyl-ACP → NADP + 8-methyl-3-hydroxy-decanoyl-ACP  (cytosol)

116. 8-methyl-3-hydroxy-decanoyl-ACP hydro-lyase (rxn05369_c), EC 4.2.1.0
   8-methyl-3-hydroxy-decanoyl-ACP → H2O + 8-methyl-trans-dec-2-enoyl-ACP  (cytosol)

117. 8-methyl-trans-dec-2-enoyl-ACP:NAD+ oxidoreductase (A-specific) (rxn05435_c), EC 1.3.1.0
   NADH + H+ + 8-methyl-trans-dec-2-enoyl-ACP → NAD + 8-methyl-decanoyl-ACP  (cytosol)
   Genes: 152331_._31_._peg_._1677

118. 8-methyl-decanoyl-ACP:malonyl-[acyl-carrier-protein] C-acyltransferase (decarboxylating) (rxn05371_c), EC 2.3.1.0
   Malonyl-acyl-carrierprotein- + 8-methyl-decanoyl-ACP → CO2 + ACP + 10-methyl-3-oxo-dodecanoyl-ACP  (cytosol)
   Genes: 152331_._31_._peg_._1667 and 152331_._31_._peg_._1671

119. 10-methyl-3-oxo-dodecanoyl-ACP:NADP+ oxidoreductase (rxn05372_c), EC 1.1.1.0
   NADPH + H+ + 10-methyl-3-oxo-dodecanoyl-ACP → NADP + 10-methyl-3-hydroxy-dodecanoyl-ACP  (cytosol)

120. 10-methyl-3-hydroxy-dodecanoyl-ACP hydro-lyase (rxn05373_c), EC 4.2.1.0
   10-methyl-3-hydroxy-dodecanoyl-ACP → H2O + 10-methyl-trans-dodec-2-enoyl-ACP  (cytosol)

121. 10-methyl-trans-dodec-2-enoyl-ACP:NAD+ oxidoreductase (A-specific) (rxn05436_c), EC 1.3.1.0
   NADH + H+ + 10-methyl-trans-dodec-2-enoyl-ACP → NAD + 10-methyl-dodecanoyl-ACP  (cytosol)
   Genes: 152331_._31_._peg_._1677

122. 10-methyl-dodecanoyl-ACP:malonyl-[acyl-carrier-protein] C-acyltransferase (decarboxylating) (rxn05375_c), EC 2.3.1.0
   Malonyl-acyl-carrierprotein- + 10-methyl-dodecanoyl-ACP → CO2 + ACP + 12-methyl-3-oxo-tetra-decanoyl-ACP  (cytosol)
   Genes: 152331_._31_._peg_._1667 and 152331_._31_._peg_._1671

123. 12-methyl-3-oxo-tetra-decanoyl-ACP:NADP+ oxidoreductase (rxn05376_c), EC 1.1.1.0
   NADPH + H+ + 12-methyl-3-oxo-tetra-decanoyl-ACP → NADP + 12-methyl-3-hydroxy-tetra-decanoyl-ACP  (cytosol)

124. 12-methyl-3-hydroxy-tetra-decanoyl-ACP hydro-lyase (rxn05377_c), EC 4.2.1.0
   12-methyl-3-hydroxy-tetra-decanoyl-ACP → H2O + 12-methyl-trans-tetra-dec-2-enoyl-ACP  (cytosol)

125. 12-methyl-trans-tetra-dec-2-enoyl-ACP:NAD+ oxidoreductase (A-specific) (rxn05437_c), EC 1.3.1.0
   NADH + H+ + 12-methyl-trans-tetra-dec-2-enoyl-ACP → NAD + 12-methyl-tetra-decanoyl-ACP  (cytosol)
   Genes: 152331_._31_._peg_._1677

126. 12-methyl-tetra-decanoyl-ACP:malonyl-[acyl-carrier-protein] C-acyltransferase (decarboxylating) (rxn05379_c), EC 2.3.1.0
   Malonyl-acyl-carrierprotein- + 12-methyl-tetra-decanoyl-ACP → CO2 + ACP + 14-methyl-3-oxo-hexa-decanoyl-ACP  (cytosol)
   Genes: 152331_._31_._peg_._1667 and 152331_._31_._peg_._1671

127. 14-methyl-3-oxo-hexa-decanoyl-ACP:NADP+ oxidoreductase (rxn05380_c), EC 1.1.1.0
   NADPH + H+ + 14-methyl-3-oxo-hexa-decanoyl-ACP → NADP + 14-methyl-3-hydroxy-hexa-decanoyl-ACP  (cytosol)

128. 14-methyl-3-hydroxy-hexa-decanoyl-ACP hydro-lyase (rxn05381_c), EC 4.2.1.0
   14-methyl-3-hydroxy-hexa-decanoyl-ACP → H2O + 14-methyl-trans-hexa-dec-2-enoyl-ACP  (cytosol)

129. 14-methyl-trans-hexa-dec-2-enoyl-ACP:NAD+ oxidoreductase (A-specific) (rxn05438_c), EC 1.3.1.0
   NADH + H+ + 14-methyl-trans-hexa-dec-2-enoyl-ACP → NAD + 14-methyl-hexa-decanoyl-ACP  (cytosol)
   Genes: 152331_._31_._peg_._1677

130. DNA replication (rxn13783_c)
   → DNA replication  (cytosol)
   Genes: 152331_._31_._peg_._1648 and 152331_._31_._peg_._1894 and 152331_._31_._peg_._1900 and 152331_._31_._peg_._200 and 152331_._31_._peg_._2056 and 152331_._31_._peg_._2123 and 152331_._31_._peg_._2138 and 152331_._31_._peg_._2152 and 152331_._31_._peg_._2153 and 152331_._31_._peg_._2200 and 152331_._31_._peg_._2214 and 152331_._31_._peg_._2224 and 152331_._31_._peg_._2225 and 152331_._31_._peg_._2230 and 152331_._31_._peg_._935 and 152331_._31_._peg_._940 and 152331_._31_._peg_._941 and 152331_._31_._peg_._945 and 152331_._31_._peg_._946

131. ATP:guanidinoethyyl-methyl-phosphate phosphotransferase (rxn03046_c), EC 2.7.3.7
   ATP + Guanidinoethyl methyl phosphate ⇌ ADP + H+ + N'-Phosphoguanidinoethyl methyl phosphate  (cytosol)
   Genes: 152331_._31_._peg_._629

132. O-Succinylbenzoyl-CoA 1,4-dihydroxy-2-naphthoate-lyase (rxn02898_c), EC 4.1.3.36
   Succinylbenzoyl-CoA → CoA + 1-4-Dihydroxy-2-naphthoate  (cytosol)
   Genes: 152331_._31_._peg_._642

133. ATP:D-ribose-5-phosphate 1-phosphotransferase (rxn00771_c), EC 2.7.1.18
   ATP + H+ + ribose-5-phosphate ⇌ ADP + Ribose 1,5-bisphosphate  (cytosol)
   Genes: 152331_._31_._peg_._100

134. rxn03463 (rxn03463_c), EC 2.4.99.8
   CMP-N-acetylneuraminate + GT1a ⇌ CMP + H+ + GQ1  (cytosol)
   Genes: 152331_._31_._peg_._2115

135. Acylneuraminyl hydrolase (rxn03465_c), EC 3.2.1.18
   Neu5Ac + GT1b ⇌ H2O + GQ1  (cytosol)
   Genes: 152331_._31_._peg_._980

136. Lactose galactohydrolase (rxn00816_c), EC 3.2.1.108, 3.2.1.23
   H2O + LACT ⇌ D-Glucose + Galactose  (cytosol)
   Genes: (152331_._31_._peg_._2463 or 152331_._31_._peg_._2464 or 152331_._31_._peg_._335) or (152331_._31_._peg_._1535 or 152331_._31_._peg_._2447 or 152331_._31_._peg_._2448) or (152331_._31_._peg_._2465 or 152331_._31_._peg_._2466 or 152331_._31_._peg_._334) or (152331_._31_._peg_._1535 or 152331_._31_._peg_._2447 or 152331_._31_._peg_._2448)

137. Maltodextrin glucosidase (maltopentaose) (rxn08934_c)
   H2O + Maltopentaose ⇌ D-Glucose + Maltotetraose  (cytosol)
   Genes: 152331_._31_._peg_._1517

138. D-Glucose-1-phosphate:D-glucose-1-phosphate 6-phosphotransferase (rxn00013_c), EC 2.7.1.41
   2 H+ + 2 Glucose-1-phosphate ⇌ D-Glucose + D-glucose-1,6-biphosphate  (cytosol)
   Genes: 152331_._31_._peg_._313

139. Maltodextrin glucosidase (maltohexaose) (rxn08935_c)
   H2O + Maltohexaose ⇌ D-Glucose + Maltopentaose  (cytosol)
   Genes: 152331_._31_._peg_._1517

140. Maltodextrin glucosidase (maltotetraose) (rxn08933_c)
   H2O + Maltotetraose ⇌ D-Glucose + Amylotriose  (cytosol)
   Genes: 152331_._31_._peg_._1517

141. D-glucose aldose-ketose-isomerase (rxn00223_c), EC 5.3.1.5
   D-Glucose ⇌ D-Fructose  (cytosol)
   Genes: 152331_._31_._peg_._1080

142. ATP:D-fructose 6-phosphotransferase (rxn00547_c), EC 2.7.1.1, 2.7.1.4
   ATP + D-Fructose ⇌ ADP + H+ + D-fructose-6-phosphate  (cytosol)
   Genes: 152331_._31_._peg_._1084

143. ITP:D-fructose-6-phosphate 1-phosphotransferase (rxn00557_c), EC 2.7.1.11
   ITP + D-fructose-6-phosphate ⇌ H+ + IDP + D-fructose-1,6-bisphosphate  (cytosol)
   Genes: 152331_._31_._peg_._1600 or 152331_._31_._peg_._2006

144. UTP:D-fructose-6-phosphate 1-phosphotransferase (rxn00556_c), EC 2.7.1.11
   UTP + D-fructose-6-phosphate ⇌ UDP + H+ + D-fructose-1,6-bisphosphate  (cytosol)
   Genes: 152331_._31_._peg_._1600 or 152331_._31_._peg_._2006